Transport, solvent extrusion in an organism or community that the file does not name
Subsystem of SRR9220114.asm1 (Gibbons-Lab/2021_microbiome_course_data), a genome-scale metabolic model of an organism or community that the file does not name. It holds 18 reactions and 10 genes.
The model file names no subsystems; reactions are grouped by the subsystem or pathway that their identifiers have in BiGG, VMH, KEGG or MetaCyc, so a group may be only a fragment of its pathway.

reaction | equation | compartment | EC | gene rule | PMID
Ampicilin  transport out via proton antiport TtgABC system  cytoplasmexternal | Ampicillin [cytosol] + H+ [periplasm] -> Ampicillin [extracellular space] + H+ [cytosol] | several | - | (k141_306_17 and k141_306_18 and k141_30_10) or (k141_91_28 and k141_91_29 and k141_91_30) | -
Ampicilin  transport out via proton antiport TtgABC system  periplasmexternal | Ampicillin [periplasm] + H+ [periplasm] -> Ampicillin [extracellular space] + H+ [cytosol] | several | - | (k141_306_17 and k141_306_18 and k141_30_10) or (k141_91_28 and k141_91_29 and k141_91_30) | -
Chloramphenicol extrusion | Chloramphenicol [cytosol] + H+ [periplasm] -> Chloramphenicol [extracellular space] + H+ [cytosol] | several | - | (k141_306_17 and k141_306_18 and k141_30_10) or (k141_91_28 and k141_91_29 and k141_91_30) | -
Chloramphenicol extrusion via ABC system | ATP [cytosol] + Chloramphenicol [cytosol] + H2O [cytosol] -> ADP [cytosol] + Chloramphenicol [extracellular space] + H+ [cytosol] + Phosphate [cytosol] | several | - | k141_303_10 | -
Formaldehyde extrusion pump | Formaldehyde [cytosol] + H+ [periplasm] -> Formaldehyde [extracellular space] + H+ [cytosol] | several | - | k141_149_18 and k141_306_18 | -
Formaldehyde extrusion  pp | Formaldehyde [cytosol] + H+ [periplasm] -> Formaldehyde [periplasm] + H+ [cytosol] | several | - | k141_215_19 | -
Indole transport out via proton antiport  cytosolexternal | H+ [periplasm] + Indole [cytosol] -> H+ [cytosol] + Indole [extracellular space] | several | - | (k141_306_17 and k141_306_18 and k141_30_10) or (k141_91_28 and k141_91_29 and k141_91_30) | -
Indole transport out via proton antiport  periplasmexternal | H+ [periplasm] + Indole [periplasm] -> H+ [cytosol] + Indole [extracellular space] | several | - | (k141_306_17 and k141_306_18 and k141_30_10) or (k141_91_28 and k141_91_29 and k141_91_30) | -
M xylene  transport out via proton antiport  cytosolexternal | H+ [periplasm] + M-Xylene [cytosol] -> H+ [cytosol] + M-Xylene [extracellular space] | several | - | (k141_306_17 and k141_306_18 and k141_30_10) or (k141_91_28 and k141_91_29 and k141_91_30) | -
M xylene transport out via proton antiport  periplasmexternal | H+ [periplasm] + M-Xylene [periplasm] -> H+ [cytosol] + M-Xylene [extracellular space] | several | - | (k141_306_17 and k141_306_18 and k141_30_10) or (k141_91_28 and k141_91_29 and k141_91_30) | -
Phenylethanol extrusiont via ABC system | ATP [cytosol] + H2O [cytosol] + Phenylethyl alcohol [cytosol] -> ADP [cytosol] + H+ [cytosol] + Phenylethyl alcohol [extracellular space] + Phosphate [cytosol] | several | - | k141_303_10 | -
P xylene  transport out via proton antiport  cytosolexternal | H+ [periplasm] + P-methyltoluene [cytosol] -> H+ [cytosol] + P-methyltoluene [extracellular space] | several | - | (k141_306_17 and k141_306_18 and k141_30_10) or (k141_91_28 and k141_91_29 and k141_91_30) | -
P xylene transport out via proton antiport  periplasmexternal | H+ [periplasm] + P-methyltoluene [periplasm] -> H+ [cytosol] + P-methyltoluene [extracellular space] | several | - | (k141_306_17 and k141_306_18 and k141_30_10) or (k141_91_28 and k141_91_29 and k141_91_30) | -
Toluene  transport out via proton antiport  cytosolexternal | H+ [periplasm] + Toluene [cytosol] -> H+ [cytosol] + Toluene [extracellular space] | several | - | (k141_306_17 and k141_306_18 and k141_30_10) or (k141_91_28 and k141_91_29 and k141_91_30) | -
Toluene  transport out via proton antiport  cytosolperiplasm | H+ [periplasm] + Toluene [cytosol] -> H+ [cytosol] + Toluene [periplasm] | several | - | k141_314_40 | -
Toluene transport out via proton antiport  periplasmexternal | H+ [periplasm] + Toluene [periplasm] -> H+ [cytosol] + Toluene [extracellular space] | several | - | (k141_306_17 and k141_306_18 and k141_30_10) or (k141_91_28 and k141_91_29 and k141_91_30) | -
Tetracycline transport via TtgABC  system | H+ [periplasm] + Tetracycline [cytosol] -> H+ [cytosol] + Tetracycline [extracellular space] | several | - | (k141_306_17 and k141_306_18 and k141_30_10) or (k141_91_28 and k141_91_29 and k141_91_30) | -
Tetracycline Efflux  MSF | H+ [periplasm] + Tetracycline [cytosol] -> H+ [cytosol] + Tetracycline [periplasm] | several | - | k141_314_40 | -